Vitamin B6 metabolism in Streptococcus pneumoniae SP14 BS292
Subsystem of AGORA2 Streptococcus pneumoniae SP14 BS292, a genome-scale metabolic model of Streptococcus pneumoniae SP14 BS292, version 2.01. It holds 4 reactions and 5 genes.

- H2O + O-Phospho-4-hydroxy-L-threonine => 4-Hydroxy-L-threonine + phosphate in the cytosol. 4-Hydroxy-L-threonine synthase (EC 4.2.3.1), encoded by CGSSP14BS292_RS22535. MetaNetX MNXR239.
- D-Erythrose 4-phosphate + H2O + NAD+ <=> 4-Phospho-D-erythronate + 2 H+ + NADH in the cytosol. Erythrose 4-phosphate dehydrogenase (EC 1.2.1.72), encoded by 497962.4.2359.peg. MetaNetX MNXR1822.
- Glyceraldehyde 3-phosphate + L-glutamine + D-ribulose 5-phosphate(2-) => L-glutamate + 3 H2O + H+ + phosphate + Pyridoxal 5-phosphate in the cytosol. Pyridoxine biosynthesis glutamine amidotransferase (EC 2.4.2.-), encoded by CGSSP14BS292_RS17100 or CGSSP14BS292_RS17105. MetaNetX MNXR79873.
- ATP + Pyridoxal => ADP + H+ + Pyridoxal 5-phosphate in the cytosol. Pyridoxal Kinase (EC 2.7.1.35), encoded by 497962.4.1837_12.peg. Rhea 10227; KEGG R00174; MetaNetX MNXR103361.